One subsystem of iCyh755 (Fxe/biomodels), a genome-scale metabolic model of an organism or community that the file does not name: 16 reactions and 6 genes.
The model file names no subsystems; reactions are grouped by the subsystem or pathway that their identifiers have in BiGG, VMH, KEGG or MetaCyc, so a group may be only a fragment of its pathway.

reaction | equation | compartment | EC | gene rule | PMID
Geranylgeranyl-diphosphate:geranylgeranyl-diphosphate | 2 Geranylgeranyl diphosphate → PPi + Prephytoene diphosphate | cytosol | 2.5.1.32 | Cyan8802_0309 | -
prephytoene diphosphate:geranylgeranyl-diphosphate | Prephytoene diphosphate → PPi + Phytoene | cytosol | 2.5.1.32 | Cyan8802_0309 | -
phytoene desaturase | NAD + Phytoene → NADH + H+ + Phytofluene | cytosol | - | Cyan8802_0308 | -
phytofluene desaturase | NAD + Phytofluene → NADH + H+ + zeta-Carotene | cytosol | - | Cyan8802_0308 | -
carotene desaturase (NADP+ dependent) | O2 + H+ + NADPH + zeta-Carotene → 2 H2O + NADP + Neurosporene | cytosol | 1.3.5.6, 1.3.99.26, 1.3.99.28 | Cyan8802_2686 | -
neurosporene desaturase (nadp dependent) | O2 + H+ + NADPH + Neurosporene → 2 H2O + NADP + Lycopene | cytosol | 1.3.5.6, 1.3.99.26, 1.3.99.30 | Cyan8802_2686 | -
rxn03646 | Lycopene → gamma-Carotene | cytosol | 5.5.1.19 | Cyan8802_1059 and Cyan8802_0567 | -
rxn07643 | 2 H+ + gamma-Carotene + 2 H2CO3 + GDP-L-fucose → H2O + 1.5 O2 + GDP + (2'S)-Deoxymyxol 2'-(2,4-di-O-methyl-alpha-L-fucoside) | cytosol | - | - | -
rxn07385 | 0.5 O2 + (2'S)-Deoxymyxol 2'-(2,4-di-O-methyl-alpha-L-fucoside) → (3R,2'S)-Myxol 2'-(2,4-di-O-methyl-alpha-L-fucoside) | cytosol | 1.14.13.- | Cyan8802_1650 | -
neurosporene desaturase | O2 + NADH + H+ + Neurosporene → 2 H2O + NAD + Lycopene | cytosol | 1.3.5.6, 1.3.99.26, 1.3.99.30 | Cyan8802_2686 | -
carotene desaturase | O2 + NADH + H+ + zeta-Carotene → 2 H2O + NAD + Neurosporene | cytosol | 1.3.5.6, 1.3.99.26, 1.3.99.28 | Cyan8802_2686 | -
phytofluene desaturase (nadp dependent) | NADP + Phytofluene → H+ + NADPH + zeta-Carotene | cytosol | - | Cyan8802_0308 | -
phytoene desaturase (nadp depedent) | NADP + Phytoene → H+ + NADPH + Phytofluene | cytosol | - | Cyan8802_0308 | -
beta-carotene hydroxylase | O2 + H+ + NADPH + beta-Carotene → H2O + NADP + beta-Cryptoxanthin | cytosol | 1.14.13.- | Cyan8802_1650 | -
beta-carotene hydroxylase | O2 + H+ + NADPH + beta-Cryptoxanthin → H2O + NADP + Zeaxanthin | cytosol | 1.14.13.- | Cyan8802_1650 | -
rxn03648 | beta-Carotene → Echinenone | cytosol | - | - | -

Subsystem: Carotenoid biosynthesis